One subsystem of ecoli_k12 (kshitijtandon/fisabio-gapseq-workshop), a genome-scale metabolic model of an organism or community that the file does not name: 31 reactions and 69 genes.

1. ATP phosphohydrolase (protein-secreting), EC 7.1.2.2, 3.6.3.14
   H2O + ATP => Phosphate + H+ + ADP  (cytosol)
   Genes: (NP_414796.2 or NP_415376.4 or NP_415644.1 or NP_416917.1) and (NP_414864.1 or NP_415047.1 or NP_415120.1 or NP_415185.1 or NP_415315.4 or NP_415330.1 or NP_415341.1 or NP_415350.2 or NP_415385.1 or NP_415469.1 or NP_415763.1 or NP_415806.1 or NP_415807.1 or NP_415958.1 or NP_416000.1 or NP_416001.1 or NP_416030.1 or NP_416197.1 or NP_416413.1 or NP_416427.1 or NP_416451.1 or NP_416654.1 or NP_416685.1 or NP_416809.1 or NP_416986.4 or NP_417042.1 or NP_417211.1 or NP_417593.4 or NP_417737.1 or NP_417811.1 or NP_417907.2 or NP_417911.4 or NP_417912.1 or NP_417997.1 or NP_417998.1 or NP_418024.1 or NP_418205.1 or NP_418304.1 or NP_418432.1 or NP_418459.1 or NP_418511.1 or NP_418530.1 or NP_418707.1 or NP_418808.1 or YP_025300.1 or YP_026225.1 or YP_026286.1) and (NP_414982.1 or NP_414983.1 or NP_415434.1 or NP_418190.1 or NP_418194.1) and NP_415284.1 and (NP_415286.1 or NP_418181.1) and NP_415406.1 and NP_415407.1 and NP_418187.1 and NP_418188.1 and NP_418189.1 and NP_418191.1

2. UTP phosphohydrolase, EC 3.6.1.15
   H2O + UTP => Phosphate + H+ + UDP  (cytosol)

3. Adenosine 5'-monophosphate phosphohydrolase, EC 3.1.3.5
   H2O + AMP => Phosphate + Adenosine  (cytosol)
   Genes: NP_415013.1 or NP_415201.1 or NP_417224.1

4. GTP phosphohydrolase (vesicle-releasing), EC 3.6.1.15
   H2O + GTP => Phosphate + H+ + GDP  (cytosol)

5. Cytidine-5'-monophosphate phosphohydrolase, EC 3.1.3.5
   H2O + CMP => Phosphate + Cytidine  (cytosol)
   Genes: NP_415013.1 or NP_415201.1 or NP_417224.1

6. UTP:ammonia ligase(ADP-forming), EC 6.3.4.2
   NH3 + ATP + UTP => Phosphate + 2 H+ + ADP + CTP  (cytosol)
   Genes: NP_417260.1

7. CTP phosphohydrolase, EC 3.6.1.15
   H2O + CTP => Phosphate + H+ + CDP  (cytosol)

8. UTP:L-glutamine amido-ligase (ADP-forming), EC 6.3.4.2
   H2O + ATP + L-Glutamine + UTP => Phosphate + 2 H+ + ADP + L-Glutamate + CTP  (cytosol)
   Genes: NP_417260.1

9. Thiamin diphosphate phosphohydrolase, EC 3.6.1.15
   H2O + TPP => Phosphate + 2 H+ + Thiamine phosphate  (cytosol)

10. ITP phosphohydrolase, EC 3.6.1.15
   H2O + ITP => Phosphate + H+ + IDP  (cytosol)

11. Uridine 5'-monophosphate phosphohydrolase, EC 3.1.3.5
   H2O + UMP => Phosphate + Uridine  (cytosol)
   Genes: NP_415013.1 or NP_415201.1 or NP_417224.1

12. Inosine 5'-monophosphate phosphohydrolase, EC 3.1.3.5
   H2O + IMP => Phosphate + Inosine  (cytosol)
   Genes: NP_415013.1 or NP_415201.1 or NP_417224.1

13. Guanosine 5'-monophosphate phosphohydrolase, EC 3.1.3.5
   H2O + GMP => Phosphate + Guanosine  (cytosol)
   Genes: NP_415013.1 or NP_415201.1 or NP_417224.1

14. Thymidylate 5'-phosphohydrolase, EC 3.1.3.5
   H2O + dTMP => Phosphate + Thymidine  (cytosol)
   Genes: NP_415013.1 or NP_415201.1 or NP_417224.1

15. 2'-Deoxycytidine 5'-monophosphate phosphohydrolase, EC 3.1.3.5
   H2O + dCMP => Phosphate + Deoxycytidine  (cytosol)
   Genes: NP_415013.1 or NP_415201.1 or NP_417224.1

16. 2'-Deoxyguanosine 5'-monophosphate phosphohydrolase, EC 3.1.3.5
   H2O + dGMP => Phosphate + Deoxyguanosine  (cytosol)
   Genes: NP_415013.1 or NP_415201.1 or NP_417224.1

17. 2'-Deoxyadenosine 5'-monophosphate phosphohydrolase, EC 3.1.3.5
   H2O + dAMP => Phosphate + Deoxyadenosine  (cytosol)
   Genes: NP_415013.1 or NP_415201.1 or NP_417224.1

18. 2'-Deoxyuridine 5'-monophosphate phosphohydrolase, EC 3.1.3.5
   H2O + dUMP => Phosphate + Deoxyuridine  (cytosol)
   Genes: NP_415013.1 or NP_415201.1 or NP_417224.1

19. NTP phosphohydrolase, EC 3.6.1.15
   H2O + NTP => Phosphate + H+ + NDP  (cytosol)

20. Nicotinamide ribonucleotide phosphohydrolase, EC 3.1.3.5
   H2O + Nicotinamide ribonucleotide => Phosphate + N-Ribosylnicotinamide  (cytosol)
   Genes: NP_415013.1 or NP_415201.1 or NP_417224.1

21. dUTP nucleotidohydrolase, EC 3.6.1.15
   H2O + dUTP => Phosphate + H+ + dUDP  (cytosol)

22. Xanthosine 5'-phosphate phosphohydrolase, EC 3.1.3.5
   H2O + XMP => Phosphate + Xanthosine  (cytosol)
   Genes: NP_415013.1 or NP_415201.1 or NP_417224.1

23. Nicotinate D-ribonucleotide phosphohydrolase, EC 3.1.3.5
   H2O + Nicotinate ribonucleotide => Phosphate + Nicotinate D-ribonucleoside  (cytosol)
   Genes: NP_415013.1 or NP_415201.1 or NP_417224.1

24. 5'-ribonucleotide phosphohydrolase, EC 3.1.3.5
   H2O + 5'-Ribonucleotide => Phosphate + H+ + Ribonucleoside  (cytosol)
   Genes: NP_415013.1 or NP_415201.1 or NP_417224.1

25. 5'-nucleotidase (dIMP), EC 3.1.3.5
   H2O + dIMP => Phosphate + Deoxyinosine  (cytosol)
   Genes: NP_415013.1 or NP_415201.1 or NP_417224.1

26. nucleoside-triphosphatase (dITP), EC 3.6.1.15
   H2O + dITP => Phosphate + H+ + dIDP  (cytosol)

27. nucleoside-triphosphatase (XTP), EC 3.6.1.15
   H2O + XTP => Phosphate + H+ + XDP  (cytosol)

28. nucleoside triphosphate phosphohydrolase, EC 3.6.1.15
   H2O + dGTP => Phosphate + H+ + dGDP  (cytosol)

29. nucleoside triphosphate phosphohydrolase, EC 3.6.1.15
   H2O + dATP => Phosphate + H+ + dADP  (cytosol)

30. nucleoside triphosphate phosphohydrolase, EC 3.6.1.15
   H2O + dCTP => Phosphate + H+ + dCDP  (cytosol)

31. NUCLEOSIDE-TRIPHOSPHATASE-RXN, EC 3.6.1.15
   H2O + TTP => Phosphate + H+ + dTDP  (cytosol)

Genes: NP_414796.2, NP_415376.4, NP_415644.1, NP_416917.1, NP_414864.1, NP_415047.1, NP_415120.1, NP_415185.1, NP_415315.4, NP_415330.1, NP_415341.1, NP_415350.2, NP_415385.1, NP_415469.1, NP_415763.1, NP_415806.1, NP_415807.1, NP_415958.1, NP_416000.1, NP_416001.1, NP_416030.1, NP_416197.1, NP_416413.1, NP_416427.1, NP_416451.1, NP_416654.1, NP_416685.1, NP_416809.1, NP_416986.4, NP_417042.1, NP_417211.1, NP_417593.4, NP_417737.1, NP_417811.1, NP_417907.2, NP_417911.4, NP_417912.1, NP_417997.1, NP_417998.1, NP_418024.1, NP_418205.1, NP_418304.1, NP_418432.1, NP_418459.1, NP_418511.1, NP_418530.1, NP_418707.1, NP_418808.1, YP_025300.1, YP_026225.1, YP_026286.1, NP_414982.1, NP_414983.1, NP_415434.1, NP_418190.1, NP_418194.1, NP_415284.1, NP_415286.1, NP_418181.1, NP_415406.1, NP_415407.1, NP_418187.1, NP_418188.1, NP_418189.1, NP_418191.1, NP_415013.1, NP_415201.1, NP_417224.1, NP_417260.1

Subsystem: UTP and CTP dephosphorylation I